NL_bin_34_pep (JianfengLiu1/Biohydrogen_GEMs_iMeta): Membrane Lipid Metabolism
Organism: an organism or community that the file does not name
9 reactions and 3 genes.
The model file names no subsystems; reactions are grouped by the subsystem or pathway that their identifiers have in BiGG, VMH, KEGG or MetaCyc, so a group may be only a fragment of its pathway.

reaction | equation | compartment | EC | gene rule | PMID
Acetyl-CoA C-acyltransferase (decanoyl-CoA) (r) | Acetyl-CoA + Decanoyl-CoA (n-C10:0CoA) ⇌ 3-Oxododecanoyl-CoA + CoA | cytosol | 2.3.1.9 | - | -
3-hydroxyacyl-CoA dehydrogenase (3-oxododecanoyl-CoA) | 3-Oxododecanoyl-CoA + H+ + NADH ⇌ (S)-3-Hydroxydodecanoyl-CoA + NAD+ | cytosol | 1.1.1.211, 1.1.1.35 | - | -
3-hydroxyacyl-CoA dehydratase (3-hydroxydodecanoyl-CoA) | (S)-3-Hydroxydodecanoyl-CoA ⇌ Trans-Dodec-2-enoyl-CoA + H2O | cytosol | 4.2.1.17, 4.2.1.74 | - | -
Acyl-CoA dehydrogenase (dodecanoyl-CoA) | Dodecanoyl-CoA (n-C12:0CoA) + FAD ⇌ Trans-Dodec-2-enoyl-CoA + FADH2 | cytosol | 1.3.3.6, 1.3.8.7, 1.3.8.8, 1.3.99.-, 1.3.99.3 | - | -
Acetyl-CoA carboxylase | Acetyl-CoA + ATP + Bicarbonate → ADP + H+ + Malonyl CoA + Phosphate | cytosol | 6.4.1.2 | NL_bin_34_GM000614 | -
Malonyl-CoA-ACP transacylase | Acyl carrier protein + Malonyl CoA ⇌ CoA + Malonyl-[acyl-carrier protein] | cytosol | 2.3.1.-, 2.3.1.0, 2.3.1.39, 2.3.1.85, 2.3.1.86 | NL_bin_34_GM001274 | -
Acyl-CoA dehydrogenase (tetradecanoyl-CoA) | FAD + Tetradecanoyl-CoA (n-C14:0CoA) ⇌ FADH2 + Trans-Tetradec-2-enoyl-CoA | cytosol | 1.3.3.6, 1.3.8.7, 1.3.8.8, 1.3.8.9, 1.3.99.-, 1.3.99.3 | - | -
Acyl-CoA dehydrogenase (butanoyl-CoA) | Butanoyl-CoA + FAD → Crotonoyl-CoA + FADH2 | cytosol | 1.3.3.6, 1.3.8.1, 1.3.8.7, 1.3.99.-, 1.3.99.3 | - | -
Acyl-CoA dehydrogenase (butanoyl-CoA) | Crotonoyl-CoA + FADH2 → Butanoyl-CoA + FAD | cytosol | - | NL_bin_34_GM001552 | -